One subsystem of SRR9220460.asm1 (Gibbons-Lab/2021_microbiome_course_data), a genome-scale metabolic model of an organism or community that the file does not name: 8 reactions and 2 genes.
The model file names no subsystems; reactions are grouped by the subsystem or pathway that their identifiers have in BiGG, VMH, KEGG or MetaCyc, so a group may be only a fragment of its pathway.

reaction | equation | compartment | EC | gene rule | PMID
NADH hydratase | H2O + NADH => (R)-NADHX | cytosol | - | k141_316_134 (can also be spontaneous) | -
NADHX epimerase | Adenosine 5'-(3-{5-[(2S)-5-carbamoyl-2-hydroxy-3,4-dihydropyridin-1-yl]-5-deoxy-?-D-ribofuranosyl} dihydrogen diphosphate) <=> (R)-NADHX | cytosol | - | k141_406_97 | -
NADH hydratase | H2O + NADH => Adenosine 5'-(3-{5-[(2S)-5-carbamoyl-2-hydroxy-3,4-dihydropyridin-1-yl]-5-deoxy-?-D-ribofuranosyl} dihydrogen diphosphate) | cytosol | - | k141_316_134 (can also be spontaneous) | -
NADHX dehydratase | ADP + Adenosine 5'-(3-{5-[(2S)-5-carbamoyl-2-hydroxy-3,4-dihydropyridin-1-yl]-5-deoxy-?-D-ribofuranosyl} dihydrogen diphosphate) => AMP + H+ + NADH + Phosphate | cytosol | - | k141_406_97 | -
NADPH hydratase | H2O + NADPH => (R)-NADPHX | cytosol | - | k141_316_134 (can also be spontaneous) | -
NADPHX epimerase | (R)-NADPHX <=> (S)-NADPHX | cytosol | - | k141_406_97 | -
NADPHX dehydratase | ADP + (S)-NADPHX => AMP + H+ + NADPH + Phosphate | cytosol | - | k141_406_97 | -
NADPH hydratase | H2O + NADPH => (S)-NADPHX | cytosol | - | k141_316_134 (can also be spontaneous) | -

Genes: k141_316_134, k141_406_97

Subsystem: Metabolite Repair